Xenobiotic tolerance in an organism or community that the file does not name
Subsystem of SRR9219961.asm1 (Gibbons-Lab/2021_microbiome_course_data), a genome-scale metabolic model of an organism or community that the file does not name. It holds 10 reactions and 3 genes.
The model file names no subsystems; reactions are grouped by the subsystem or pathway that their identifiers have in BiGG, VMH, KEGG or MetaCyc, so a group may be only a fragment of its pathway.

reaction | equation | compartment | EC | gene rule | PMID
TNTR1: TNT nitroreductase 4 Hydroxylamino 2 6 dinitrotoluene | H+ + 2 Nicotinamide adenine dinucleotide phosphate - reduced + 2 4 6 Trinitrotoluene → 4 Hydroxylamino 2 6 dinitrotoluene + H2O + 2 Nicotinamide adenine dinucleotide phosphate | cytosol | - | k141_163_8 or k141_41_59 | -
TNTHAC1: 2 4 6 dinitrotoluene meisenheimer dihydrideTNT derived hydroxylamines condensation | 4 Hydroxylamino 2 6 dinitrotoluene + 2 4 6 trinitrotoluene Meisenheimer dihydride complex → N N bis 3 5 dinitrotolyl amine + H2O + Nitrite | cytosol | - | none (spontaneous) | -
DNTAep: N N bis 3 5 dinitrotolyl  amine extrusion pump | N N bis 3 5 dinitrotolyl amine [cytosol] + H+ [periplasm] → N N bis 3 5 dinitrotolyl amine [extracellular space] + H+ [cytosol] | several | - | - | -
TNTR1x: TNT nitroreductase 4 Hydroxylamino 2 6 dinitrotoluene | H+ + 2 Nicotinamide adenine dinucleotide - reduced + 2 4 6 Trinitrotoluene → 4 Hydroxylamino 2 6 dinitrotoluene + H2O + 2 Nicotinamide adenine dinucleotide | cytosol | - | k141_163_8 or k141_66_3 | -
TNTR2: TNT nitroreductase 2 Hydroxylamino 4 6 dinitrotoluene | H+ + 2 Nicotinamide adenine dinucleotide phosphate - reduced + 2 4 6 Trinitrotoluene → 2 Hydroxylamino 4 6 dinitrotoluene + H2O + 2 Nicotinamide adenine dinucleotide phosphate | cytosol | - | k141_163_8 | -
TNTHAC2: 2 4 6 dinitrotoluene meisenheimer dihydrideTNT derived hydroxylamines condensation | 2 Hydroxylamino 4 6 dinitrotoluene + 2 4 6 trinitrotoluene Meisenheimer dihydride complex → N 2 methyl 3 5 dinitrophenyl 4 methyl 3 5 dinitroaniline + H2O + Nitrite | cytosol | - | none (spontaneous) | -
MDNTHAep: N  2 methyl 3 5 dinitrophenyl  4 methyl 3 5 dinitroaniline extrusion pump | N 2 methyl 3 5 dinitrophenyl 4 methyl 3 5 dinitroaniline [cytosol] + H+ [periplasm] → N 2 methyl 3 5 dinitrophenyl 4 methyl 3 5 dinitroaniline [extracellular space] + H+ [cytosol] | several | - | - | -
TNTR2x: TNT nitroreductase 2 Hydroxylamino 4 6 dinitrotoluene | H+ + 2 Nicotinamide adenine dinucleotide - reduced + 2 4 6 Trinitrotoluene → 2 Hydroxylamino 4 6 dinitrotoluene + H2O + 2 Nicotinamide adenine dinucleotide | cytosol | - | k141_163_8 | -
TNTR3: TNT nitroreductase Meisenheimer monohydride complex forming | H+ + Nicotinamide adenine dinucleotide phosphate - reduced + 2 2 4 6 Trinitrotoluene → Nicotinamide adenine dinucleotide phosphate + 2 2 4 6 Trinitrotoluene Meisenheimer monohydride complex | cytosol | - | k141_163_8 | -
TNTR4: TNT nitroreductase Meisenheimer dihydride complex forming | H+ + Nicotinamide adenine dinucleotide phosphate - reduced + 2 2 4 6 Trinitrotoluene Meisenheimer monohydride complex → Nicotinamide adenine dinucleotide phosphate + 2 2 4 6 trinitrotoluene Meisenheimer dihydride complex | cytosol | - | k141_163_8 | -